Cardiolipin Biosynthesis CL(16:0/20:5(5Z,8Z,11Z,14Z,17Z)/18:1(9Z)/22:6(4Z,7Z,10Z,13Z,16Z,19Z)) (SMP0281949)

Organism: Mus musculus
Category: Metabolite Pathway / Metabolic

Summary:
Cardiolipin (CL) is an important component of the inner mitochondrial membrane where it constitutes about 20% of the total lipid composition. It is essential for the optimal function of numerous enzymes that are involved in mitochondrial energy metabolism (Wikipedia). Cardiolipin biosynthesis occurs mainly in the mitochondria, but there also exists an alternative synthesis route for CDP-diacylglycerol that takes place in the endoplasmic reticulum. This second route may supplement this pathway. All membrane-localized enzymes are coloured dark green in the image. First, dihydroxyacetone phosphate (or glycerone phosphate) from glycolysis is used by the cytosolic enzyme glycerol-3-phosphate dehydrogenase [NAD(+)] to synthesize sn-glycerol 3-phosphate. Second, the mitochondrial outer membrane enzyme glycerol-3-phosphate acyltransferase esterifies an acyl-group to the sn-1 position of sn-glycerol 3-phosphate to form 1-acyl-sn-glycerol 3-phosphate (lysophosphatidic acid or LPA). Third, the enzyme 1-acyl-sn-glycerol-3-phosphate acyltransferase converts LPA into phosphatidic acid (PA or 1,2-diacyl-sn-glycerol 3-phosphate) by esterifying an acyl-group to the sn-2 position of the glycerol backbone. PA is then transferred to the inner mitochondrial membrane to continue cardiolipin synthesis. Fourth, magnesium-dependent phosphatidate cytidylyltransferase catalyzes the conversion of PA into CDP-diacylglycerol. Fifth, CDP-diacylglycerol--glycerol-3-phosphate 3-phosphatidyltransferase synthesizes phosphatidylglycerophosphate (PGP). Sixth, phosphatidylglycerophosphatase and protein-tyrosine phosphatase dephosphorylates PGP to form phosphatidylglycerol (PG). Last, cardiolipin synthase catalyzes the synthesis of cardiolipin by transferring a phosphatidyl group from a second CDP-diacylglycerol to PG. It requires a divalent metal cation cofactor.

Reactions among these elements:
1. Dihydroxyacetone phosphate + NADH => Glycerol 3-phosphate + NAD; catalysed by Glycerol-3-phosphate dehydrogenase [NAD(+)], cytoplasmic (Gpd1)
2. CDP-DG(16:0/20:5(5Z,8Z,11Z,14Z,17Z)) + Glycerol 3-phosphate => PGP(16:0/20:5(5Z,8Z,11Z,14Z,17Z)) + Cytidine monophosphate; catalysed by CDP-diacylglycerol--glycerol-3-phosphate 3-phosphatidyltransferase, mitochondrial
3. LysoPA(16:0/0:0) + Eicosapentaenoyl-CoA => Coenzyme A + PA(16:0/20:5(5Z,8Z,11Z,14Z,17Z)); catalysed by 1-Acyl-sn-glycerol-3-phosphate acyltransferase epsilon

Proteins:
Glycerol-3-phosphate dehydrogenase [NAD(+)], cytoplasmic (Gpd1, P13707); Glycerol-3-phosphate dehydrogenase [NAD(+)], cytoplasmic (Gpd1, Q5DTS5); 1-Acyl-sn-glycerol-3-phosphate acyltransferase epsilon (Agpat5, Q9D1E8); 1-acyl-sn-glycerol-3-phosphate acyltransferase epsilon (Agpat5, Q8CGN6); Phosphatidate cytidylyltransferase 2 (Cds2, Q99L43); Phosphatidate cytidylyltransferase 2 (Cds2, Q6NSU1); CDP-diacylglycerol--glycerol-3-phosphate 3-phosphatidyltransferase, mitochondrial (Pgs1, Q8BHF7); CDP-diacylglycerol--glycerol-3-phosphate 3-phosphatidyltransferase, mitochondrial (Pgs1, Q8R4R7); Phosphatidylglycerophosphatase and protein-tyrosine phosphatase 1 (Ptpmt1, Q66GT5); Phosphatidylglycerophosphatase and protein-tyrosine phosphatase 1 (Ptpmt1, Q9D622); Glycerol-3-phosphate acyltransferase; Cardiolipin synthase

Genes in the diagram:
Gpam, Crls1

Metabolites:
CDP-DG(16:0/20:5(5Z,8Z,11Z,14Z,17Z)); CDP-DG(18:1(9Z)/22:6(4Z,7Z,10Z,13Z,16Z,19Z)); Coenzyme A; Cytidine monophosphate; Cytidine triphosphate; Dihydroxyacetone phosphate; Eicosapentaenoyl-CoA; Glycerol 3-phosphate; Hydrogen Ion; LysoPA(16:0/0:0); NAD; NADH; PA(16:0/20:5(5Z,8Z,11Z,14Z,17Z)); PG(16:0/16:0); PGP(16:0/20:5(5Z,8Z,11Z,14Z,17Z)); Phosphate; Pyrophosphate; Water

References:
PMID 3027100, PMID 3755721, PMID 3015943, PMID 1721057, PMID 16682971, PMID 16141072